One subsystem of AGORA2 Cutibacterium acnes PRP 38, a genome-scale metabolic model of Cutibacterium acnes PRP 38, version 2.01: 37 reactions and 27 genes.

reaction | equation | compartment | EC | gene rule | PMID
alcophosphamide:NAD+ oxidoreductase | Aldophosphamide + H+ + NADH <-> Alcophosphamide + NAD+ | cytosol | - | WP_002523156.1 or TICEST70_RS05080 or WP_002523864.1 or TICEST70_RS07400 or TICEST70_RS02720 or TICEST70_RS08970 | -
2-carboxybenzaldehyde dehydrogenase | H2O + NAD+ + o-Formylbenzoic acid <-> 2 H+ + NADH + Phthalate | cytosol | - | TICEST70_RS06100 or WP_002523027.1 | -
2-Hydroxy-6-oxo-6-(2-carboxyphenyl)-hexa-2,4-dienoate hydrolase | 2-Hydroxy-6-oxo-6-(2-carboxyphenyl)-hexa-2,4-dienoate + H2O <-> H+ + 2-Oxopent-4-enoate + Phthalate | cytosol | - | TICEST70_RS05645 | -
2-Hydroxy-6-oxo-(2-aminophenyl)-hexa-2,4-dienoate benzoylhydrolase | 2-Hydroxy-6-oxo-(2-aminophenyl)-hexa-2,4-dienoate + H2O <-> anthranilate + H+ + 2-Oxopent-4-enoate | cytosol | - | TICEST70_RS05645 | -
2-Hydroxy-6-oxo-octa-2,4-dienoate acylhydrolase | 2-Hydroxy-6-oxo-octa-2,4-dienoate + H2O <-> H+ + 2-Oxopent-4-enoate + Propionate | cytosol | - | TICEST70_RS05645 | -
cis-1,2-dihydronaphthalene-1,2-diol:NAD+ 1,2-oxidoreductase | cis-1,2-Dihydroxy-1,2-dihydro-8-methylnaphthalene + NAD+ <-> 1,2-Dihydroxy-8-methylnaphthalene + H+ + NADH | cytosol | - | WP_002523222.1 | -
Acetyl-CoA:chloramphenicol O3-acetyltransferase | Acetyl-CoA + Chloramphenicol <-> Chloramphenicol 3-acetate + CoA | cytosol | - | TICEST70_RS02005 | -
cis-1,2-dihydronaphthalene-1,2-diol:NAD+ 1,2-oxidoreductase | cis-1,2-Dihydroxy-1,2-dihydro-7-hydroxymethylnaphthalene + NAD+ <-> 1,2-Dihydroxy-7-hydroxymethylnaphthalene + H+ + NADH | cytosol | - | WP_002523222.1 | -
cis-1,2-dihydronaphthalene-1,2-diol:NAD+ 1,2-oxidoreductase | cis-1,2-Dihydronaphthalene-1,2-diol + NAD+ <-> Naphthalene-1,2-Diol + H+ + NADH | cytosol | - | WP_002523222.1 | -
cis-3-Chloro-2-propene-1-ol:NAD+ oxidoreductase | cis-3-Chloro-2-propene-1-ol + NAD+ <-> cis-3-Chloroallyl aldehyde + H+ + NADH | cytosol | - | WP_002523864.1 or TICEST70_RS05080 or WP_002523156.1 or TICEST70_RS02720 or TICEST70_RS07400 or TICEST70_RS08970 | -
Cyromazine hydrolase | Cyclopropylmelamine + H2O + H+ <-> N-Cyclopropylammeline + Ammonium | cytosol | - | TICEST70_RS09415 | -
N-Cyclopropylammeline Hydrolase | N-Cyclopropylammeline + H2O + H+ <-> N-Cyclopropylammelide + Ammonium | cytosol | - | TICEST70_RS09415 | -
N-Cyclopropylammelide Hydrolase | N-Cyclopropylammelide + H2O + H+ <-> Cyanuric acid + Cyclopropylamine | cytosol | - | TICEST70_RS09415 | -
Dichloromethane chloride-lyase (chloride-hydrolysing) | Dichloromethane + H2O <-> 2 Hydrochloric Acid + formaldehyde | cytosol | - | TICEST70_RS06640 | -
formaldehyde:NAD+ oxidoreductase (mycothiol-formylating) | formaldehyde + Mycothiol + NAD+ <-> H+ + NADH + S-Formylmycothiol | cytosol | - | WP_002523027.1 or TICEST70_RS06100 | -
5-deoxy-5-fluorocytidine aminohydrolase | 5-Deoxy-5-fluorocytidine + H2O + H+ <-> 5-Deoxy-5-fluorouridine + Ammonium | cytosol | - | TICEST70_RS10295 | -
2,6-dioxo-6-phenylhexanoate:NADP+ delta2-oxidoreductase | 2,6-Dioxo-6-phenylhexanoate + NADP+ <-> 2,6-Dioxo-6-phenylhexa-3-enoate + H+ + NADPH | cytosol | - | TICEST70_RS02060 | -
5-fluorouridine monophosphate:diphosphate phospho-alpha-D-ribosyl-transferase | 5-Fluorouracil + H+ + 5-Phospho-alpha-D-ribose 1-diphosphate <-> 5-Fluorouridine monophosphate + Diphosphate | cytosol | - | WP_002519427.1 or TICEST70_RS09310 or WP_002523377.1 | -
ATP:guanidinoethyyl-methyl-phosphate phosphotransferase | ATP + Guanidinoethyl methyl phosphate <-> ADP + H+ + N-Phosphoguanidinoethyl methyl phosphate | cytosol | - | TICEST70_RS05990 | -
3-(hydroxyamino)phenol hydroxymutase | 3-Hydroxyaminophenol <-> Aminohydroquinone | cytosol | - | WP_002522724.1 | -
Trichloroethanol:NAD+ Oxidoreductase | Chloral Hydrate + H+ + NADH -> Trichloroethanol + H2O + NAD+ | cytosol | 1.1.1.1 | WP_002523156.1 or TICEST70_RS05080 or WP_002523864.1 or TICEST70_RS08970 or TICEST70_RS07400 or TICEST70_RS02720 | -
4-Hydroxymethylsalicylaldehyde: NAD+ Oxidoreductase | 2-Hydroxy-4-hydroxymethyl-benzaldehyde + H2O + NAD+ <-> 4-Hydroxymethylsalicylate + 2 H+ + NADH | cytosol | - | TICEST70_RS06100 or WP_002523027.1 | -
1-Hydroxy-2-naphthaldehyde: NAD+ Oxidoreductase | 1-Hydroxy-2-naphthaldehyde + H2O + NAD+ <-> 1-Hydroxy-2-naphthoate + 2 H+ + NADH | cytosol | - | TICEST70_RS06100 or WP_002523027.1 | -
4-hydroxy-5-phenyltetrahydro-1,3-oxazin-2-one:NAD+ oxidoreductase | 4-Hydroxy-5-phenyltetrahydro-1,3-oxazin-2-one + NAD+ <-> 5-Phenyl-1,3-oxazinane-2,4-dione + H+ + NADH | cytosol | - | TICEST70_RS07400 or TICEST70_RS02720 or TICEST70_RS08970 or TICEST70_RS05080 or WP_002523156.1 or WP_002523864.1 | -
4-Isopropenyl-2-oxy-cyclohexanecarboxyl-CoA Hydrolase | 4-Isopropenyl-2-ketocyclohexane-1-carboxyl-CoA + H2O <-> 3-Isopropenylpimelyl-CoA + H+ | cytosol | - | TICEST70_RS05645 | -
ATP:5-methyldeoxycytidine-5-phosphate phosphotransferase | ATP + Deoxy-5-methylcytidylate <-> 5-Methyldeoxycytidine diphosphate + ADP | cytosol | - | WP_002519292.1 | -
3-Methylsalicylaldehyde: NAD+ Oxidoreductase | H2O + 2-Hydroxy-3-methylbenzaldehyde + NAD+ <-> 3-Methylsalicylate + 2 H+ + NADH | cytosol | - | WP_002523027.1 or TICEST70_RS06100 | -
1-Naphthaldehyde: NAD+ Oxidoreductase | 1-Naphthaldehyde + H2O + NAD+ <-> alpha-Naphthoic acid + 2 H+ + NADH | cytosol | - | TICEST70_RS06100 or WP_002523027.1 | -
2-Naphthaldehyde: NAD+ Oxidoreductase | 2-Naphthaldehyde + H2O + NAD+ <-> beta-Naphthoic acid + 2 H+ + NADH | cytosol | - | WP_002523027.1 or TICEST70_RS06100 | -
6-oxocyclohex-1-ene-1-carbonyl-CoA hydrolase (decyclizing) | 6-Ketoxycyclohex-1-ene-1-carboxyl-CoA + 2 H2O <-> 3-Hydroxypimelyl-CoA + H+ | cytosol | - | TICEST70_RS05645 | -
6-Oxo-2-hydroxy-7-(4-chlorophenyl)-3,8,8-trichloroocta-2E,4E,7E-trienoate hydrolase | 6-Oxo-2-hydroxy-7-(4-chlorophenyl)-3,8,8-trichloroocta-2E,4E,7E- trienoate + H2O <-> 2-(4-Chlorophenyl)-3,3-dichloropropenoate + H+ + 2-Hydroxy-3-chloropenta-2,4-dienoate | cytosol | - | TICEST70_RS05645 | -
Pentanamide amidohydrolase | H2O + Pentanamide <-> Valeric Acid + Ammonium | cytosol | - | WP_002523004.1 or WP_002519980.1 | -
2-phenyl-1,3-propanediol monocarbamate:NAD+ oxidoreductase | 2-Phenyl-1,3-propanediol monocarbamate + NAD+ <-> 3-Carbamoyl-2-phenylpropionaldehyde + H+ + NADH | cytosol | - | WP_002523864.1 or WP_002523156.1 or TICEST70_RS05080 or TICEST70_RS02720 or TICEST70_RS07400 or TICEST70_RS08970 | -
Styrene-oxide isomerase | Styrene oxide <-> phenylacetaldehyde | cytosol | - | WP_002515075.1 | -
trans-3-Chloro-2-propene-1-ol:NAD+ oxidoreductase | NAD+ + trans-3-Chloro-2-propene-1-ol <-> H+ + NADH + trans-3-Chloroallyl aldehyde | cytosol | - | WP_002523864.1 or WP_002523156.1 or TICEST70_RS05080 or TICEST70_RS08970 or TICEST70_RS02720 or TICEST70_RS07400 | -
6-thioinosine 5-monophosphate:NAD+ oxidoreductase | 6-Thioinosine 5-monophosphate + H2O + NAD+ <-> 6-Thioxanthine 5-monophosphate + H+ + NADH | cytosol | - | WP_002523510.1 | -
ATP:viomycin O-phosphotransferase | ATP + Viomycin <-> ADP + H+ + O-Phosphoviomycin | cytosol | - | WP_002523975.1 or WP_002523593.1 | -

Subsystem: Xenobiotics metabolism